# Microbial metabolism in diverse environments - Mycoplasma tauri
KEGG pathway mtau01120
Organism: Mycoplasma tauri (Prokaryotes > Bacteria > Mycoplasmatota > Mycoplasma)
Projected from a reference pathway through KEGG orthologs, so not all of it need apply to this organism.
Only part of this genome's gene assignments is listed here.
Class: Pathway map

Phosphate acetyltransferase-acetate kinase pathway, acetyl-CoA => acetate (module M00579, complete in this genome)
1. Acetyl-CoA <=> Acetyl phosphate. Acetyl-CoA + Orthophosphate <=> CoA + Acetyl phosphate (R00230, EC 2.3.1.8). Catalysed by phosphate acetyltransferase: JS510_02035.
2. Acetyl phosphate <=> Acetate. ATP + Acetate <=> ADP + Acetyl phosphate (R00315, EC 2.7.2.1). Catalysed by acetate kinase: JS510_02040.

Further reactions
* 3-Phospho-D-glyceroyl phosphate <=> D-Glyceraldehyde 3-phosphate. D-Glyceraldehyde 3-phosphate + Orthophosphate + NAD+ <=> 3-Phospho-D-glyceroyl phosphate + NADH + H+ (R01061, EC 1.2.1.12). Catalysed by glyceraldehyde 3-phosphate dehydrogenase (phosphorylating): gap (JS510_00105).
* D-Glyceraldehyde 3-phosphate <=> Glycerone phosphate (R01015, EC 5.3.1.1). Catalysed by triosephosphate isomerase (TIM): tpiA (JS510_01130).
* D-Glyceraldehyde 3-phosphate + Glycerone phosphate <=> D-Fructose 1,6-bisphosphate. D-Fructose 1,6-bisphosphate <=> Glycerone phosphate + D-Glyceraldehyde 3-phosphate (R01068, EC 4.1.2.13). Catalysed by fructose-bisphosphate aldolase, class II: fba (JS510_00520).
* D-Erythrose 4-phosphate + Glycerone phosphate <=> Sedoheptulose 1,7-bisphosphate. Sedoheptulose 1,7-bisphosphate <=> Glycerone phosphate + D-Erythrose 4-phosphate (R01829, EC 4.1.2.13). Catalysed by fructose-bisphosphate aldolase, class II: fba.
* 2-Phospho-D-glycerate <=> Phosphoenolpyruvate. 2-Phospho-D-glycerate <=> Phosphoenolpyruvate + H2O (R00658, EC 4.2.1.11). Catalysed by enolase 1/2/3: eno (JS510_01545).
* 3-Dehydro-L-gulonate 6-phosphate <=> L-Xylulose 5-phosphate. 3-Dehydro-L-gulonate 6-phosphate + H+ <=> L-Xylulose 5-phosphate + CO2 (R07125, EC 4.1.1.85). Catalysed by 3-dehydro-L-gulonate-6-phosphate decarboxylase: JS510_02820.
* Pyruvate <=> Phosphoenolpyruvate. ATP + Pyruvate <=> ADP + Phosphoenolpyruvate (R00200, EC 2.7.1.40). Catalysed by pyruvate kinase: pyk (JS510_02060).
* Pyruvate <=> Acetyl-CoA. Pyruvate + CoA + NAD+ <=> Acetyl-CoA + CO2 + NADH + H+ (R00209, EC 1.2.1.104). Catalysed by pyruvate dehydrogenase E1 component subunit alpha: JS510_02265; dihydrolipoyl dehydrogenase: lpdA (JS510_02285).
* 2-Oxoglutarate <=> Succinyl-CoA. 2-Oxoglutarate + CoA + NAD+ <=> Succinyl-CoA + CO2 + NADH + H+ (R08549, EC 1.2.1.105). Catalysed by dihydrolipoyl dehydrogenase: lpdA.
* 2-Phospho-D-glycerate <=> 3-Phospho-D-glycerate (R01518, EC 5.4.2.12). Catalysed by 2,3-bisphosphoglycerate-independent phosphoglycerate mutase: JS510_03045.
* D-Fructose 1-phosphate <=> Glycerone phosphate. D-Fructose 1-phosphate <=> Glycerone phosphate + D-Glyceraldehyde (R02568, EC 4.1.2.13). Catalysed by fructose-bisphosphate aldolase, class II: fba.

Modules complete in this genome
* Phosphate acetyltransferase-acetate kinase pathway, acetyl-CoA => acetate (M00579)
